One subsystem of AGORA2 Clostridium acetobutylicum DSM 1731, a genome-scale metabolic model of Clostridium acetobutylicum DSM 1731, version 2.01: 11 reactions and 12 genes.

reaction | equation | compartment | EC | gene rule | PMID
3-deoxy-D-arabino-heptulosonate 7-phosphate synthetase | D-Erythrose 4-phosphate + H2O + Phosphoenolpyruvate -> 2-Dehydro-3-deoxy-D-arabino-heptonate 7-phosphate + phosphate | cytosol | 4.1.2.15 | aroF [SMB_RS04700] and unknown genes | -
3-dehydroquinate synthase | 2-Dehydro-3-deoxy-D-arabino-heptonate 7-phosphate -> 3-Dehydroquinate + phosphate | cytosol | 4.2.3.4 | aroB [SMB_RS04710] | -
3-dehydroquinate dehydratase, irreversible | 3-Dehydroquinate -> 3-Dehydroshikimate + H2O | cytosol | 4.2.1.10 | aroQ [SMB_RS04735] | -
shikimate dehydrogenase | 3-Dehydroshikimate + H+ + NADPH <-> NADP+ + Shikimate | cytosol | 1.1.1.25 | aroE [SMB_RS04725] | -
shikimate kinase | ATP + Shikimate -> ADP + H+ + Shikimate 5-phosphate | cytosol | 2.7.1.71 | 991791.3.927_1.peg | -
3-phosphoshikimate 1-carboxyvinyltransferase | Phosphoenolpyruvate + Shikimate 5-phosphate <-> 5-O-(1-Carboxyvinyl)-3-phosphoshikimate + phosphate | cytosol | 2.5.1.19 | 991791.3.924_6.peg | -
chorismate synthase | 5-O-(1-Carboxyvinyl)-3-phosphoshikimate -> chorismate + phosphate | cytosol | 4.2.3.5 | 991791.3.925.peg | -
chorismate mutase | chorismate -> Prephenate | cytosol | 5.4.99.5 | 991791.3.926_10.peg | -
L-arogenate:2-oxoglutarate aminotransferase | L-Arogenate + Oxaloacetate <-> L-aspartate + Prephenate | cytosol | 2.6.1.57 | 991791.3.1861_21.peg or 991791.3.2864_21_16.peg or 991791.3.2864_21_16.peg or 991791.3.3061_20.peg | -
prephenate dehydratase | H+ + Prephenate -> CO2 + H2O + keto-phenylpyruvate | cytosol | 4.2.1.51 | 991791.3.226_13.peg | -
Phenylalanine Transaminase | 2-Oxoglutarate + L-phenylalanine <-> L-glutamate + keto-phenylpyruvate | cytosol | 2.6.1.1, 2.6.1.42, 2.6.1.5, 2.6.1.57, 2.6.1.58, 2.6.1.9 | 991791.3.1861_21.peg or 991791.3.2864_21_16.peg or 991791.3.2864_21_16.peg or 991791.3.3061_20.peg | -

Genes: 991791.3.926_10.peg, 991791.3.925.peg, aroF, aroB, aroQ, 991791.3.1861_21.peg, 991791.3.2864_21_16.peg, 991791.3.3061_20.peg, 991791.3.226_13.peg, 991791.3.924_6.peg, aroE, 991791.3.927_1.peg

Subsystem: Phenylalanine metabolism